Linoleate metabolism in Homo sapiens
Subsystem of blankName (saracardoso/Metabolic_Models), a genome-scale metabolic model of Homo sapiens. It holds 29 reactions and 61 genes.

1. MAR02439, EC 1.13.11.45
   linoleate + O2 => 11-HpODE  (cytosol)
   Evidence: PMID 11686005

2. MAR02440, EC 1.13.11.12, 1.13.11.33
   linoleate + O2 => 13(S)-HPODE  (cytosol)
   Genes: ALOX15 or ALOX15B

3. MAR02441, EC 1.11.1.9
   13(S)-HPODE + H+ + NADPH => 13(S)-HODE + H2O + NADP+  (cytosol)
   Genes: GPX7 or PRDX6 or GPX8 or GPX4 or GPX2 or GPX6 or GPX3 or GPX5 or GPX1

4. MAR02442
   13(S)-HPODE + H2O <=> 4-hydroperoxy-2-nonenal + nonanoic acid  (cytosol)
   Evidence: PMID 11408659, 11686005

5. MAR02453
   4-hydroperoxy-2-nonenal <=> 4-oxo-2-nonenal + H2O  (cytosol)
   Evidence: PMID 11408659, 11686005

6. MAR02451
   1-hydroperoxy-8-carboxyoctyl-3,4-epoxynon-(2E)-enyl-ether <=> 4-oxo-2-nonenal + azelaic acid + 3 H+  (cytosol)
   Evidence: PMID 11686005, 11408659

7. MAR02452
   1-hydroperoxy-8-carboxyoctyl-3,4-epoxynon-(2E)-enyl-ether <=> 3,4-epoxynonanal + azelaic acid + H+  (cytosol)
   Evidence: PMID 11686005, 11408659

8. MAR02454
   3,4-epoxynonanal <=> 4-hydroxy-2-nonenal  (cytosol)
   Evidence: PMID 11686005, 11408659

9. MAR02443
   13(S)-HPODE + ferricytochrome C + H+ <=> 13-oxy-radical-octadecadienoate + ferrocytochrome C + H2O  (cytosol)

10. MAR02445
   12,13-epoxylinoleic acid-radical <=> 13-oxy-radical-octadecadienoate  (cytosol)
   Evidence: PMID 11742529

11. MAR02447
   12,13-epoxy-9-alkoxy-(10E)-octadecenoate + ferricytochrome C + H2O <=> 12,13-epoxy-9-hydroperoxy-(10E)-octadecenoate + ferrocytochrome C + H+  (cytosol)

12. MAR02446
   12,13-epoxy-9-hydroperoxy-(10E)-octadecenoate + monodehydroascorbate <=> 12,13-epoxylinoleic acid-radical + ascorbate + O2  (cytosol)
   Evidence: PMID 11742529

13. MAR02455, EC 1.14.14.1
   H+ + linoleate + NADPH + O2 => 9(10)-EpOME + H2O + NADP+  (cytosol)
   Genes: CYP3A43 or CYP2D6 or CYP3A5 or CYP2C18 or CYP2E1 or CYP2J2 or CYP19A1 or CYP1B1 or CYP2C9 or CYP2C8 or CYP1A1 or CYP1A2 or CYP4B1 or CYP2U1 or CYP3A4 or CYP3A7 or CYP2C19 or CYP2S1 or CYP4F11 or CYP4Z1 or CYP4F12 or CYP4X1 or CYP4F8 or CYP2B6 or CYP2F1 or CYP2A13 or CYP2A7 or CYP2A6

14. MAR02459, EC 3.3.2.9, 3.3.2.10
   9(10)-EpOME + H2O <=> 9,10-hydroxyoctadec-12(Z)-enoate  (cytosol)
   Genes: EPHX2 or EPHX1
   Evidence: PMID 10933884

15. MAR02463, EC 2.4.1.17
   10-hydroxy-octadec-(12Z)-enoate-9-beta-D-glucuronide + H+ + UDP <=> 9,10-hydroxyoctadec-12(Z)-enoate + UDP-glucuronate  (cytosol)
   Genes: UGT2B10 or UGT2A3 or UGT2B28 or UGT3A1 or UGT2B4 or UGT1A6 or UGT3A2 or UGT2B7 or UGT2A1 or UGT2B15 or UGT2B17 or UGT2B11 or UGT1A5 or UGT1A9 or UGT1A1 or UGT1A8 or UGT1A10 or UGT1A3 or UGT1A7 or UGT1A4
   Evidence: PMID 10933884

16. MAR02467, EC 2.4.1.17
   12,13-hydroxyoctadec-9(z)-enoate + UDP-glucuronate <=> 12-hydroxy-13-O-D-glucuronoside-octadec-(9Z)-enoate + H+ + UDP  (cytosol)
   Genes: UGT2B10 or UGT2A3 or UGT2B28 or UGT3A1 or UGT2B4 or UGT1A6 or UGT3A2 or UGT2B7 or UGT2A1 or UGT2B15 or UGT2B17 or UGT2B11 or UGT1A5 or UGT1A9 or UGT1A1 or UGT1A8 or UGT1A10 or UGT1A3 or UGT1A7 or UGT1A4
   Evidence: PMID 10933884

17. MAR02469, EC 2.4.1.17
   12,13-hydroxyoctadec-9(z)-enoate + UDP-glucuronate <=> 12-O-D-glucuronoside-13-hydroxyoctadec-(9Z)-enoate + H+ + UDP  (cytosol)
   Genes: UGT2B10 or UGT2A3 or UGT2B28 or UGT3A1 or UGT2B4 or UGT1A6 or UGT3A2 or UGT2B7 or UGT2A1 or UGT2B15 or UGT2B17 or UGT2B11 or UGT1A5 or UGT1A9 or UGT1A1 or UGT1A8 or UGT1A10 or UGT1A3 or UGT1A7 or UGT1A4
   Evidence: PMID 10933884

18. MAR02456, EC 1.14.14.1
   H+ + linoleate + NADPH + O2 => 9(10)-EpOME + H2O + NADP+  (endoplasmic reticulum)
   Genes: CYP3A43 or CYP2D6 or CYP3A5 or CYP2C18 or CYP2E1 or CYP2J2 or CYP19A1 or CYP1B1 or CYP2C9 or CYP2C8 or CYP1A1 or CYP1A2 or CYP4B1 or CYP2U1 or CYP3A4 or CYP3A7 or CYP2C19 or CYP2S1 or CYP4F11 or CYP4Z1 or CYP4F12 or CYP4X1 or CYP4F8 or CYP2B6 or CYP2F1 or CYP2A13 or CYP2A7 or CYP2A6

19. MAR02460, EC 3.3.2.9, 3.3.2.10
   9(10)-EpOME + H2O <=> 9,10-hydroxyoctadec-12(Z)-enoate  (endoplasmic reticulum)
   Genes: EPHX2 or EPHX1
   Evidence: PMID 10933884

20. MAR02464, EC 2.4.1.17
   9,10-hydroxyoctadec-12(Z)-enoate + UDP-glucuronate => 10-hydroxy-octadec-(12Z)-enoate-9-beta-D-glucuronide + H+ + UDP  (endoplasmic reticulum)
   Genes: UGT2B10 or UGT2A3 or UGT2B28 or UGT3A1 or UGT2B4 or UGT1A6 or UGT3A2 or UGT2B7 or UGT2A1 or UGT2B15 or UGT2B17 or UGT2B11 or UGT1A5 or UGT1A9 or UGT1A1 or UGT1A8 or UGT1A10 or UGT1A3 or UGT1A7 or UGT1A4
   Evidence: PMID 10933884

21. MAR02457, EC 1.14.14.1
   H+ + linoleate + NADPH + O2 => 12(13)-EpOME + H2O + NADP+  (cytosol)
   Genes: CYP3A43 or CYP2D6 or CYP3A5 or CYP2C18 or CYP2E1 or CYP2J2 or CYP19A1 or CYP1B1 or CYP2C9 or CYP2C8 or CYP1A1 or CYP1A2 or CYP4B1 or CYP2U1 or CYP3A4 or CYP3A7 or CYP2C19 or CYP2S1 or CYP4F11 or CYP4Z1 or CYP4F12 or CYP4X1 or CYP4F8 or CYP2B6 or CYP2F1 or CYP2A13 or CYP2A7 or CYP2A6

22. MAR02465, EC 3.3.2.9, 3.3.2.10
   12(13)-EpOME + H2O <=> 12,13-hydroxyoctadec-9(z)-enoate  (cytosol)
   Genes: EPHX2 or EPHX1
   Evidence: PMID 10933884

23. MAR02458, EC 1.14.14.1
   H+ + linoleate + NADPH + O2 => 12(13)-EpOME + H2O + NADP+  (endoplasmic reticulum)
   Genes: CYP3A43 or CYP2D6 or CYP3A5 or CYP2C18 or CYP2E1 or CYP2J2 or CYP19A1 or CYP1B1 or CYP2C9 or CYP2C8 or CYP1A1 or CYP1A2 or CYP4B1 or CYP2U1 or CYP3A4 or CYP3A7 or CYP2C19 or CYP2S1 or CYP4F11 or CYP4Z1 or CYP4F12 or CYP4X1 or CYP4F8 or CYP2B6 or CYP2F1 or CYP2A13 or CYP2A7 or CYP2A6

24. MAR02466, EC 3.3.2.9, 3.3.2.10
   12(13)-EpOME + H2O <=> 12,13-hydroxyoctadec-9(z)-enoate  (endoplasmic reticulum)
   Genes: EPHX2 or EPHX1
   Evidence: PMID 10933884

25. MAR02468, EC 2.4.1.17
   12,13-hydroxyoctadec-9(z)-enoate + UDP-glucuronate => 12-hydroxy-13-O-D-glucuronoside-octadec-(9Z)-enoate + H+ + UDP  (endoplasmic reticulum)
   Genes: UGT2B10 or UGT2A3 or UGT2B28 or UGT3A1 or UGT2B4 or UGT1A6 or UGT3A2 or UGT2B7 or UGT2A1 or UGT2B15 or UGT2B17 or UGT2B11 or UGT1A5 or UGT1A9 or UGT1A1 or UGT1A8 or UGT1A10 or UGT1A3 or UGT1A7 or UGT1A4
   Evidence: PMID 10933884

26. MAR02470, EC 2.4.1.17
   12,13-hydroxyoctadec-9(z)-enoate + UDP-glucuronate => 12-O-D-glucuronoside-13-hydroxyoctadec-(9Z)-enoate + H+ + UDP  (endoplasmic reticulum)
   Genes: UGT2B10 or UGT2A3 or UGT2B28 or UGT3A1 or UGT2B4 or UGT1A6 or UGT3A2 or UGT2B7 or UGT2A1 or UGT2B15 or UGT2B17 or UGT2B11 or UGT1A5 or UGT1A9 or UGT1A1 or UGT1A8 or UGT1A10 or UGT1A3 or UGT1A7 or UGT1A4
   Evidence: PMID 10933884

27. MAR02449
   12,13-epoxy-9-alkoxy-(10E)-octadecenoate + H2O => 9,10-12,13-diepoxy-octadecanoate + hydroxide  (cytosol)
   Evidence: PMID 11686005, 11408659

28. MAR02450
   9,10-12,13-diepoxy-octadecanoate + O2 => 1-hydroperoxy-8-carboxyoctyl-3,4-epoxynon-(2E)-enyl-ether  (cytosol)
   Evidence: PMID 11686005, 11408659

29. RE3410C (MAR03830), EC 4.2.1.17
   9,10-12,13-diepoxy-octadecanoate => 12,13-epoxy-9-alkoxy-(10E)-octadecenoate + H+  (cytosol)
   Evidence: PMID 11408659, 11686005 Closed in the default model.